A KEGG organism pathway
Organism: Brassica napus (rape) (Eukaryotes > Plants > Eudicots > Mustard family) (part 13 of 17)
Derived from the reference map by orthology, which does not show that the pathway is active here.

Further reactions
* 4-Amino-5-aminomethyl-2-methylpyrimidine <=> 4-Amino-5-hydroxymethyl-2-methylpyrimidine. 4-Amino-5-aminomethyl-2-methylpyrimidine + H2O <=> 4-Amino-5-hydroxymethyl-2-methylpyrimidine + Ammonia (R09993, EC 3.5.99.-). Catalysed by formylaminopyrimidine deformylase / aminopyrimidine aminohydrolase: 106358156, 106439449.
* Androstenedione <=> 5alpha-Androstane-3,17-dione. 5alpha-Androstane-3,17-dione + NADP+ <=> Androstenedione + NADPH + H+ (R10242, EC 1.3.1.22). Catalysed by 3-oxo-5-alpha-steroid 4-dehydrogenase 3 / polyprenol reductase: 106347044, 106358824, 106360734, 106409483, 106433676, 106439839, 106443044.
* Estrone <=> Estradiol-17beta. Estradiol-17beta + NAD+ <=> Estrone + NADH + H+ (R02352, EC 1.1.1.62). Catalysed by 17beta-estradiol 17-dehydrogenase / very-long-chain 3-oxoacyl-CoA reductase: 106353969, 106358072, 106367340, 106381143, 106392214, 106392224, 106399882, 106425361, 111213680.
* Estriol <=> 16alpha-Hydroxyestrone. Estriol + NAD+ <=> 16alpha-Hydroxyestrone + NADH + H+ (R04681, EC 1.1.1.62). Catalysed by 17beta-estradiol 17-dehydrogenase / very-long-chain 3-oxoacyl-CoA reductase: 106353969, 106358072, 106367340, 106381143, 106392214, 106392224, 106399882, 106425361, 111213680.
* Estriol <=> 16alpha-Hydroxyestrone. Estriol + NADP+ <=> 16alpha-Hydroxyestrone + NADPH + H+ (R04682, EC 1.1.1.62). Catalysed by 17beta-estradiol 17-dehydrogenase / very-long-chain 3-oxoacyl-CoA reductase: 106353969, 106358072, 106367340, 106381143, 106392214, 106392224, 106399882, 106425361, 111213680.
* Estrone <=> Estradiol-17beta. Estradiol-17beta + NADP+ <=> Estrone + NADPH + H+ (R02353, EC 1.1.1.62). Catalysed by 17beta-estradiol 17-dehydrogenase / very-long-chain 3-oxoacyl-CoA reductase: 106353969, 106358072, 106367340, 106381143, 106392214, 106392224, 106399882, 106425361, 111213680.
* Thymidine <=> dTMP. ATP + Thymidine <=> ADP + dTMP (R01567, EC 2.7.1.21). Catalysed by thymidine kinase: 106377278, 106377279, 106388996, 106401596, 106427948, 106439904, 106452874, 111204507, 125580432, 125600764.
* dTMP <=> dTDP. dTDP + H2O <=> dTMP + Orthophosphate (R02092, EC 3.6.1.5). Catalysed by apyrase: 106346487, 106346488, 106369327, 106377868, 106401494, 106402102, 106411097, 106430981, 106430984; apyrase: 106383468, 106387780, 106391350, 106435316, 106441526, 106445292, 125580738, 125609160.
* dTDP <=> dTTP. dTTP + H2O <=> dTDP + Orthophosphate (R02095, EC 3.6.1.5). Catalysed by apyrase: 106346487, 106346488, 106369327, 106377868, 106401494, 106402102, 106411097, 106430981, 106430984; apyrase: 106383468, 106387780, 106391350, 106435316, 106441526, 106445292, 125580738, 125609160.
* dTTP <=> dTMP. dTTP + H2O <=> dTMP + Diphosphate (R11323, EC 3.6.1.9). Catalysed by ectonucleotide pyrophosphatase/phosphodiesterase family member 1/3: 106352608, 106387483, 106401072, 106407319, 125591099.
* Thymidine <=> dTMP. dTMP + H2O <=> Thymidine + Orthophosphate (R01569, EC 3.1.3.5, 3.1.3.89). Catalysed by 5'/3'-nucleotidase: 106354244, 106360618, 106363852, 106381282, 106399584, 106399603, 106399614, 106402540, 106402542, 106402609, 106402682, 106403722, 106435433; 5'-deoxynucleotidase: 106361849, 106361916, 106368636, 106411766, 106412675, 106446553, 106446609, 111215051.
* 8-Amino-7-oxononanoate <=> 7,8-Diaminononanoate. Spermidine + 8-Amino-7-oxononanoate <=> N-(3-Aminopropyl)-4-aminobutanal + 7,8-Diaminononanoate (R13517, EC 2.6.1.127). Catalysed by bifunctional dethiobiotin synthetase / spermidine---8-amino-7-oxononanoate transaminase: 106374525, 106387199, 106402127, 106404343, 106422454, 106436665, 125593003.
* 7,8-Diaminononanoate <=> 8-Amino-7-(carboxyamino)nonanoate. 7,8-Diaminononanoate + CO2 <=> 8-Amino-7-(carboxyamino)nonanoate (R12933, EC 6.3.3.3). Catalysed by bifunctional dethiobiotin synthetase / spermidine---8-amino-7-oxononanoate transaminase: 106374525, 106387199, 106402127, 106404343, 106422454, 106436665, 125593003.
* Biotin <=> Biotinyl-5'-AMP. ATP + Biotin <=> Diphosphate + Biotinyl-5'-AMP (R01074, EC 6.3.4.10, 6.3.4.11, 6.3.4.15, 6.3.4.9). Catalysed by biotin---protein ligase: 106368386, 106392404, 106409576, 125585745.
* Biotinyl-5'-AMP <=> Holo-[carboxylase]. Biotinyl-5'-AMP + Apo-[carboxylase] <=> AMP + Holo-[carboxylase] (R05145, EC 6.3.4.10, 6.3.4.11, 6.3.4.15, 6.3.4.9). Catalysed by biotin---protein ligase: 106368386, 106392404, 106409576, 125585745.
* Allantoate <=> (S)-Ureidoglycine. Allantoate + H2O <=> (S)-Ureidoglycine + Ammonia + CO2 (R02423, EC 3.5.3.9). Catalysed by allantoate deiminase: 106421186, 106440407, 125600669.
* (S)-Ureidoglycine <=> (S)-Ureidoglycolate. (S)-Ureidoglycine + H2O <=> (S)-Ureidoglycolate + Ammonia (R05554, EC 3.5.3.26). Catalysed by (S)-ureidoglycine aminohydrolase: 106425359, 106437389, 106440141, 106440260.
* (S)-Ureidoglycolate <=> Ammonia + Glyoxylate. (S)-Ureidoglycolate + H2O <=> Glyoxylate + 2 Ammonia + CO2 (R00469, EC 3.5.1.116). Catalysed by ureidoglycolate amidohydrolase: 106411035, 111213038.
* Urea <=> HCO3-. Urea + 2 H2O <=> HCO3- + 2 Ammonia (R13420, EC 3.5.1.5). Catalysed by urease: 106392110, 106396876.
* HCO3- <=> CO2. HCO3- + H+ <=> CO2 + H2O (R10092, EC 4.2.1.1). Catalysed by carbonic anhydrase: 106348058, 106351215, 106351216, 106358113, 106360677, 106361095, 106367206, 106368720, 106370121, 106375309, 106375310, 106376685, 106381152, 106394675, 106401196, 106402362, 106406486, 106418601, 106426656, 106429957, 106434319, 111213491, 111213647, 125587609; carbonic anhydrase: 106351201, 106351202, 106351203, 106355418, 106359737, 106364272, 106367815, 106367944, 106370694, 106372677, 106373688, 106385338, 106395595, 106412464, 106414471, 106414650, 106421126, 106422780, 106425302, 106427526, 106427532, 106430214, 106443394, 106444483, 125583271.
* ADP-glucose <=> D-Glucose 1-phosphate. ADP-glucose + H2O <=> AMP + D-Glucose 1-phosphate (R00951, EC 3.6.1.21). Catalysed by ADP-sugar diphosphatase: 106367020, 111199711.
* Starch <=> Dextrin. Starch <=> Dextrin + Maltose (R02112, EC 3.2.1.1, 3.2.1.2). Catalysed by alpha-amylase: 106369186, 106405641, 106405826, 106421656, 106432554, 111202328; beta-amylase: 106351474, 106358621, 106358811, 106360628, 106361233, 106365522, 106370686, 106372489, 106375875, 106375876, 106380582, 106411687, 106425446, 106425547, 106434958, 106437457, 106440136, 106440256, 106445054, 106450573, 106450876, 106450941, 106451309, 106452475, 111204160, 111206577, 125577304, 125607043.
* Maltodextrin <=> Maltose. Maltodextrin + H2O <=> Maltose (R11262, EC 3.2.1.1, 3.2.1.2). Catalysed by alpha-amylase: 106369186, 106405641, 106405826, 106421656, 106432554, 111202328; beta-amylase: 106351474, 106358621, 106358811, 106360628, 106361233, 106365522, 106370686, 106372489, 106375875, 106375876, 106380582, 106411687, 106425446, 106425547, 106434958, 106437457, 106440136, 106440256, 106445054, 106450573, 106450876, 106450941, 106451309, 106452475, 111204160, 111206577, 125577304, 125607043.
* Maltose <=> D-Glucose. Maltose + H2O <=> 2 D-Glucose (R00028, EC 3.2.1.20). Catalysed by alpha-glucosidase: 106358523, 106429859.
* Maltose <=> D-Glucose. Amylose + n D-Glucose <=> n Maltose (R05196, EC 2.4.1.25). Catalysed by 4-alpha-glucanotransferase: 106396022, 106414552, 106450686, 125593353.
* 6-Pyruvoyltetrahydropterin <=> 6-Lactoyl-5,6,7,8-tetrahydropterin. 6-Lactoyl-5,6,7,8-tetrahydropterin + NADP+ <=> 6-Pyruvoyltetrahydropterin + NADPH + H+ (R04285, EC 1.1.1.184). Catalysed by carbonyl reductase 1: 106347765, 106356807, 106365086, 106386538, 106386868, 106405534, 106421946, 125592019.
* 7,8-Dihydrobiopterin <=> Sepiapterin. 7,8-Dihydrobiopterin + NADP+ <=> Sepiapterin + NADPH + H+ (R02975, EC 1.1.1.184). Catalysed by carbonyl reductase 1: 106347765, 106356807, 106365086, 106386538, 106386868, 106405534, 106421946, 125592019.
* 4a-Hydroxytetrahydrobiopterin <=> Dihydrobiopterin. 4a-Hydroxytetrahydrobiopterin <=> Dihydrobiopterin + H2O (R04734, EC 4.2.1.96). Catalysed by 4a-hydroxytetrahydrobiopterin dehydratase: 106345871, 106367380, BNAC03G16100D (106387916), 111206056.
* Tetrahydrobiopterin <=> 7,8-Dihydrobiopterin. Tetrahydrobiopterin + NADP+ <=> 7,8-Dihydrobiopterin + NADPH + H+ (R11765, EC 1.5.1.3). Catalysed by dihydrofolate reductase: 106384507.
* O-Acetyl-L-serine <=> S-Sulfo-L-cysteine. O-Acetyl-L-serine + Thiosulfate <=> S-Sulfo-L-cysteine + Acetate (R03132, EC 2.5.1.144). Catalysed by S-sulfo-L-cysteine synthase (O-acetyl-L-serine-dependent): 106433053, 111213180.
* Naringenin <=> Naringenin 7-O-beta-D-glucoside. Naringenin 7-O-beta-D-glucoside + H2O <=> Naringenin + beta-D-Glucose (R13081, EC 3.2.1.21). Catalysed by beta-glucosidase: 106347568, 106347569, 106352732, 106352733, 106352738, 106355648, 106358542, 106371702, 106374986, 106376363, 106376371, 106376413, 106382995, 106386981, 106413118, 106419470, 106421218, 106425725, 106428191, 106434981, 106440633; beta-glucosidase: 106347230, 106347238, 106347900, 106376279, 106376873, 106389053, 106389054, 106398933, 106400683, 106400684, 106420998, 111197881, 111201524, 111215871.
* Apigenin <=> Luteolin. Apigenin + [Reduced NADPH---hemoprotein reductase] + Oxygen <=> Luteolin + [Oxidized NADPH---hemoprotein reductase] + H2O (R06537, EC 1.14.14.82). Catalysed by flavonoid 3'-monooxygenase: 106419056, 111197716, 125574786.
* Tyramine <=> 4-Hydroxyphenylacetaldehyde. Tyramine + H2O + Oxygen <=> 4-Hydroxyphenylacetaldehyde + Ammonia + Hydrogen peroxide (R02382, EC 1.4.3.21). Catalysed by primary-amine oxidase: 106355105, 106365391, 106370761, 106377306, 106388276, 106390213, 106391724, 106396627, 106396908, 106398096, 106402089, 106421435, 106428169, 106439680, 106447582.
* Very-long-chain acyl-CoA <=> Very-long-chain trans-2,3-dehydroacyl-CoA. Very-long-chain acyl-CoA + NADP+ <=> Very-long-chain trans-2,3-dehydroacyl-CoA + NADPH + H+ (R10828, EC 1.3.1.93). Catalysed by very-long-chain enoyl-CoA reductase: 106396280, 106415464.
* 1,3-Diaminopropane <=> 3-Aminopropanal. 1,3-Diaminopropane + Oxygen + H2O <=> 3-Aminopropanal + Ammonia + Hydrogen peroxide (R03139, EC 1.4.3.21). Catalysed by primary-amine oxidase: 106355105, 106365391, 106370761, 106377306, 106388276, 106390213, 106391724, 106396627, 106396908, 106398096, 106402089, 106421435, 106428169, 106439680, 106447582.
* (S)-4-Hydroxymandelonitrile <=> Dhurrin. Dhurrin + H2O <=> (S)-4-Hydroxymandelonitrile + beta-D-Glucose (R10035, EC 3.2.1.21). Catalysed by beta-glucosidase: 106346577, 106347125, 106353132, 106353640, 106355612, 106356759, 106359727, 106368404, 106368405, 106368407, 106368408, 106375305, 106375306, 106376373, 106376923, 106379740, 106391008, 106391086, 106391159, 106391383, 106391800, 106392344, 106392351, 106392366, 106392489, 106394900, 106394955, 106394971, 106395827, 106396370, 106396396, 106396737, 106396850, 106396851, 106397871, 106399638, 106401743, 106402257, 106403844, 106408403, 106409007, 106410571, 106411064, 106412061, 106412194, 106415266, 106415267, 106420486, 106420487, 106422467, 106423114, 106425552, 106426237, 106427388, 106427892, 106429220, 106429228, 106429256, 106429289, 106433092, 106435893, 106435908, 106438338, 106439208, 106444967, 106444968, 106445112, 106445113, 106445114, 106446946, 106446949, 106450236, 106450792, 106452829, 106454579, 106454945, 111199811, 111206403, 111213181, 111215195, 111215427, 111215955, 125579152, 125594292, 125609106; beta-glucosidase: 106347568, 106347569, 106352732, 106352733, 106352738, 106355648, 106358542, 106371702, 106374986, 106376363, 106376371, 106376413, 106382995, 106386981, 106413118, 106419470, 106421218, 106425725, 106428191, 106434981, 106440633; beta-glucosidase: 106347230, 106347238, 106347900, 106376279, 106376873, 106389053, 106389054, 106398933, 106400683, 106400684, 106420998, 111197881, 111201524, 111215871.
* Sphinganine <=> Sphinganine 1-phosphate. ATP + Sphinganine <=> ADP + Sphinganine 1-phosphate (R02976, EC 2.7.1.91). Catalysed by sphingosine kinase: 106421003, 106432163, 106432164, 106432165, 106433747, 111197927, 111204734.
* Sphinganine 1-phosphate <=> Ethanolamine phosphate. Sphinganine 1-phosphate <=> Ethanolamine phosphate + Hexadecanal (R02464, EC 4.1.2.27). Catalysed by sphinganine-1-phosphate aldolase: 106359177, 106389564.
* Sphinganine <=> Dihydroceramide. Dihydroceramide + H2O <=> Fatty acid + Sphinganine (R06518, EC 3.5.1.23). Catalysed by dihydroceramidase: 106376517, 106376519, 106418977, 106437628, 106440445, 111202241; neutral ceramidase: 106362240, 106372753, 106406144, 106406201, 106447653, 106451058, 106451059, 111205506, 111208576.
* Dihydroceramide <=> Phytoceramide. Dihydroceramide + 2 Ferrocytochrome b5 + Oxygen + 2 H+ <=> Phytoceramide + 2 Ferricytochrome b5 + H2O (R06526, EC 1.14.18.5). Catalysed by sphinganine C4-monooxygenase: 106346482, 106357210, 106362103, 106372048, 106372740, 106380268, 106394013, 106400431, 106400950, 106402640, 106430975.
* Sphinganine <=> Phytosphingosine. Sphinganine + 2 Ferrocytochrome b5 + Oxygen + 2 H+ <=> Phytosphingosine + 2 Ferricytochrome b5 + H2O (R06525, EC 1.14.18.5). Catalysed by sphinganine C4-monooxygenase: 106346482, 106357210, 106362103, 106372048, 106372740, 106380268, 106394013, 106400431, 106400950, 106402640, 106430975.
* Phytosphingosine <=> Phytoceramide. Phytoceramide + H2O <=> Fatty acid + Phytosphingosine (R06528, EC 3.5.1.23). Catalysed by neutral ceramidase: 106362240, 106372753, 106406144, 106406201, 106447653, 106451058, 106451059, 111205506, 111208576.
* N-Acylsphingosine <=> Ceramide 1-phosphate. ATP + N-Acylsphingosine <=> ADP + Ceramide 1-phosphate (R01495, EC 2.7.1.138). Catalysed by ceramide kinase: 106345877, 106387924.
* N-Acylsphingosine <=> Sphingosine. Acyl-CoA + Sphingosine <=> CoA + N-Acylsphingosine (R01496, EC 2.3.1.291). Catalysed by ceramide synthase: 106363310, 106379803, 106390312, 106439526, 106451897, 111204768, 125574803.
* N-Acylsphingosine <=> Glucosylceramide. Glucosylceramide + H2O <=> D-Glucose + N-Acylsphingosine (R01498, EC 3.2.1.45). Catalysed by non-lysosomal glucosylceramidase: 106353021, 106357869, 106376883, 106378341, 106384058, 106415772, 106421154, 106451316, 106452906, 111203638, 111214074.
* S-(Hydroxymethyl)glutathione <=> S-Formylglutathione. S-(Hydroxymethyl)glutathione + NAD+ <=> S-Formylglutathione + NADH + H+ (R06983, EC 1.1.1.284). Catalysed by S-(hydroxymethyl)glutathione dehydrogenase / alcohol dehydrogenase: 106358171, 106363065, 106371056, 106373131, 106381258, 106386401, 106410687, 106418151, 106425882, 106434208, 106434209, 106437038, 106443425, 106452056, 106453552, 106453986, 111210020.
* S-Formylglutathione <=> Formate. S-Formylglutathione + H2O <=> Formate + Glutathione (R00527, EC 3.1.2.12). Catalysed by S-formylglutathione hydrolase: 106396216.
* (GlcNAc)2 (Man)5 (Asn)1 <=> (GlcNAc)3 (Man)5 (Asn)1. UDP-N-acetyl-D-glucosamine + G00012 <=> UDP + G00013 (R05983, EC 2.4.1.101). Catalysed by alpha-1,3-mannosyl-glycoprotein beta-1,2-N-acetylglucosaminyltransferase: 106433266, 106435542.
* D-Galacturonate <=> 1-Phospho-alpha-D-galacturonate. ATP + D-Galacturonate <=> ADP + 1-Phospho-alpha-D-galacturonate (R01980, EC 2.7.1.44). Catalysed by galacturonokinase: 106377135, 106452619, 106452702.
* Molybdoenzyme molybdenum cofactor <=> Thio-molybdenum cofactor. Molybdoenzyme molybdenum cofactor + L-Cysteine + Reduced acceptor + H+ <=> Thio-molybdenum cofactor + L-Alanine + H2O + Acceptor (R11583, EC 2.8.1.9). Catalysed by molybdenum cofactor sulfurtransferase: 106346761, 106365599.
* Dopamine <=> 3,4-Dihydroxyphenylacetaldehyde. Dopamine + H2O + Oxygen <=> 3,4-Dihydroxyphenylacetaldehyde + Ammonia + Hydrogen peroxide (R04300, EC 1.4.3.21). Catalysed by primary-amine oxidase: 106355105, 106365391, 106370761, 106377306, 106388276, 106390213, 106391724, 106396627, 106396908, 106398096, 106402089, 106421435, 106428169, 106439680, 106447582.
* gamma-L-Glutamyl-L-cysteine <=> 5-Oxoproline + L-Cysteine (R02743, EC 4.3.2.9). Catalysed by gamma-glutamylcyclotransferase, plant: 106354720, 106364013, 106375433, 106381093, 106386242, 106397053, 106424106, 106444452.
* Propanoate <=> Propanoyl-CoA. ATP + Propanoate + CoA <=> AMP + Diphosphate + Propanoyl-CoA (R00925, EC 6.2.1.1). Catalysed by acetyl-CoA synthetase: 106420757, 106446375.
* D-Tagatose 6-phosphate <=> D-Tagatose 1,6-bisphosphate. D-Tagatose 6-phosphate + ATP <=> D-Tagatose 1,6-bisphosphate + ADP (R03236, EC 2.7.1.11). Catalysed by 6-phosphofructokinase 1: 106359929, 106361379, 106365546, 106368673, 106371466, 106375323, 106375458, 106381271, 106384186, 106386063, 106387449, 106396415, 106397275, 106400744, 106401306, 106410347, 106415835, 106418226, 106429174, 106432840, 106436268, 106444275, 111214456, 125607082.
* D-Tagatose 6-phosphate <=> D-Tagatose 1,6-bisphosphate. CTP + D-Tagatose 6-phosphate <=> CDP + D-Tagatose 1,6-bisphosphate (R03237, EC 2.7.1.11). Catalysed by 6-phosphofructokinase 1: 106359929, 106361379, 106365546, 106368673, 106371466, 106375323, 106375458, 106381271, 106384186, 106386063, 106387449, 106396415, 106397275, 106400744, 106401306, 106410347, 106415835, 106418226, 106429174, 106432840, 106436268, 106444275, 111214456, 125607082.
* D-Tagatose 6-phosphate <=> D-Tagatose 1,6-bisphosphate. UTP + D-Tagatose 6-phosphate <=> UDP + D-Tagatose 1,6-bisphosphate (R03238, EC 2.7.1.11). Catalysed by 6-phosphofructokinase 1: 106359929, 106361379, 106365546, 106368673, 106371466, 106375323, 106375458, 106381271, 106384186, 106386063, 106387449, 106396415, 106397275, 106400744, 106401306, 106410347, 106415835, 106418226, 106429174, 106432840, 106436268, 106444275, 111214456, 125607082.
* D-Tagatose 6-phosphate <=> D-Tagatose 1,6-bisphosphate. ITP + D-Tagatose 6-phosphate <=> IDP + D-Tagatose 1,6-bisphosphate (R03239, EC 2.7.1.11). Catalysed by 6-phosphofructokinase 1: 106359929, 106361379, 106365546, 106368673, 106371466, 106375323, 106375458, 106381271, 106384186, 106386063, 106387449, 106396415, 106397275, 106400744, 106401306, 106410347, 106415835, 106418226, 106429174, 106432840, 106436268, 106444275, 111214456, 125607082.
* D-myo-Inositol 1,4,5-trisphosphate <=> 1D-myo-Inositol 1,4-bisphosphate. D-myo-Inositol 1,4,5-trisphosphate + H2O <=> 1D-myo-Inositol 1,4-bisphosphate + Orthophosphate (R03394, EC 3.1.3.56). Catalysed by type I inositol polyphosphate 5-phosphatase IP5P1/2: 106411389, 106427268, 106440202, 106451814, 106451815, 111215176, 111215645.
* 1D-myo-Inositol 1,4-bisphosphate <=> myo-Inositol 4-phosphate. 1D-myo-Inositol 1,4-bisphosphate + H2O <=> myo-Inositol 4-phosphate + Orthophosphate (R03393, EC 3.1.3.57). Catalysed by 3'(2'), 5'-bisphosphate nucleotidase / inositol polyphosphate 1-phosphatase: 106347951, 106347952, 106347953, 106347966, 106347988, 106347997, 106348088, 106348090, 106348091, 106357655, 106366235, 106366259, 106382921, 106382923, 106405023, 106438858, 125581587.
* myo-Inositol 4-phosphate <=> myo-Inositol. myo-Inositol 4-phosphate + H2O <=> myo-Inositol + Orthophosphate (R01186, EC 3.1.3.25). Catalysed by myo-inositol-1(or 4)-monophosphatase: 106349176, 106366706; inositol-phosphate phosphatase / L-galactose 1-phosphate phosphatase: 106443867, 106447599, 106453198, 106453206; inositol-phosphate phosphatase / L-galactose 1-phosphate phosphatase / histidinol-phosphatase: 106353357, 106361489, 106406767.
* D-myo-Inositol 1,4,5-trisphosphate <=> 1D-myo-Inositol 1,3,4,5-tetrakisphosphate. 1D-myo-Inositol 1,3,4,5-tetrakisphosphate + H2O <=> D-myo-Inositol 1,4,5-trisphosphate + Orthophosphate (R03434, EC 3.1.3.62). Catalysed by multiple inositol-polyphosphate phosphatase / 2,3-bisphosphoglycerate 3-phosphatase: 106346235, 106401658, 106416383, 106419789.
* 1D-myo-Inositol 1,3,4,5-tetrakisphosphate <=> 1D-myo-Inositol 1,3,4-trisphosphate. ATP + 1D-myo-Inositol 1,3,4-trisphosphate <=> ADP + 1D-myo-Inositol 1,3,4,5-tetrakisphosphate (R03428, EC 2.7.1.159). Catalysed by inositol-1,3,4-trisphosphate 5/6-kinase / inositol-tetrakisphosphate 1-kinase: 106359776, 106361132, 106371954, 106371985, 106387691, 106404797, 106412019, 106432792, 106438554, 106439740, 106441157, 111204326, 125590168; inositol-1,3,4-trisphosphate 5/6-kinase: 106360880, 106396055, 106396135.
* D-myo-Inositol 1,4,5-trisphosphate <=> 1D-myo-Inositol 1,4,5,6-tetrakisphosphate. ATP + D-myo-Inositol 1,4,5-trisphosphate <=> ADP + 1D-myo-Inositol 1,4,5,6-tetrakisphosphate (R05800, EC 2.7.1.151). Catalysed by inositol-polyphosphate multikinase: 106348123, 106352393, 106366083, 106419484, 106446077, 106451903, 111198742, 111210931.
* 1D-myo-Inositol 1,4,5,6-tetrakisphosphate <=> 1D-myo-Inositol 1,3,4,5,6-pentakisphosphate. ATP + 1D-myo-Inositol 1,4,5,6-tetrakisphosphate <=> ADP + 1D-myo-Inositol 1,3,4,5,6-pentakisphosphate (R05801, EC 2.7.1.151). Catalysed by inositol-polyphosphate multikinase: 106348123, 106352393, 106366083, 106419484, 106446077, 106451903, 111198742, 111210931.
* 1D-myo-Inositol 3-phosphate <=> myo-Inositol. ATP + myo-Inositol <=> ADP + 1D-myo-Inositol 3-phosphate (R07279, EC 2.7.1.64). Catalysed by 1D-myo-inositol 3-kinase: 106383694, 106420288, 106430852, 106440572.
* Agmatine <=> N-Carbamoylputrescine. Agmatine + H2O <=> N-Carbamoylputrescine + Ammonia (R01416, EC 3.5.3.12). Catalysed by agmatine deiminase: 106383361, 106384982, 106419494, 106433883, 125584053.
* N-Carbamoylputrescine <=> Putrescine. N-Carbamoylputrescine + H2O <=> Putrescine + CO2 + Ammonia (R01152, EC 3.5.1.53). Catalysed by N-carbamoylputrescine amidase: 106424340, 106446753.
* 4-Aminobutyraldehyde <=> 4-Aminobutanoate. 4-Aminobutyraldehyde + NADP+ + H2O <=> 4-Aminobutanoate + NADPH + H+ (R01986, EC 1.2.1.3). Catalysed by aldehyde dehydrogenase (NAD+): 106350219, 106356928, 106367573, 106371894, 106376343, 106385763, 106385764, 106396546, 106397452, 106401513, 106401674, 106402016, 106402141, 106408937, 106411109, 106411351, 106414927, 106436221, 106436226, 106448277, 106451630, 106452986, 111205211, 125577019, 125577085, 125583820, 125591517, 125594214, 125594840, 125609217; aldehyde dehydrogenase family 7 member A1: 106377328, 106443300.
* 4-Aminobutyraldehyde <=> 4-Aminobutanoate. 4-Aminobutyraldehyde + NAD+ + H2O <=> 4-Aminobutanoate + NADH + H+ (R02549, EC 1.2.1.3). Catalysed by aldehyde dehydrogenase (NAD+): 106350219, 106356928, 106367573, 106371894, 106376343, 106385763, 106385764, 106396546, 106397452, 106401513, 106401674, 106402016, 106402141, 106408937, 106411109, 106411351, 106414927, 106436221, 106436226, 106448277, 106451630, 106452986, 111205211, 125577019, 125577085, 125583820, 125591517, 125594214, 125594840, 125609217; aldehyde dehydrogenase family 7 member A1: 106377328, 106443300.
* N-Methylputrescine <=> 1-Methylpyrrolinium. N-Methylputrescine + Oxygen + H+ <=> 1-Methylpyrrolinium + Hydrogen peroxide + Ammonia (R04027, EC 1.4.3.21). Catalysed by primary-amine oxidase: 106355105, 106365391, 106370761, 106377306, 106388276, 106390213, 106391724, 106396627, 106396908, 106398096, 106402089, 106421435, 106428169, 106439680, 106447582.
* Spermidine <=> 1,3-Diaminopropane + 4-Aminobutyraldehyde. Spermidine + Oxygen + H2O <=> 1,3-Diaminopropane + 4-Aminobutyraldehyde + Hydrogen peroxide (R01914, EC 1.5.3.14). Catalysed by polyamine oxidase: 106431030, 106431049, 106440920.
* Spermidine <=> Putrescine. Spermidine + Oxygen + H2O <=> Putrescine + 3-Aminopropanal + Hydrogen peroxide (R09077, EC 1.5.3.17). Catalysed by polyamine oxidase: 106351646, 106351654, 106353169, 106381329, 106385479, 106391704, 106421166, 106428226, 106434498, 106441217, 111211981, 125606860.
* 3,4-Dihydroxymandelaldehyde <=> 3,4-Dihydroxyphenylethyleneglycol. 3,4-Dihydroxyphenylethyleneglycol + NAD+ <=> 3,4-Dihydroxymandelaldehyde + NADH + H+ (R04880, EC 1.1.1.1). Catalysed by alcohol dehydrogenase: 106363130, 106364568, 106364570, 106365966, 106382616, 106404244, 106407034, 106410400, 106426434, 106430838, 111208897; S-(hydroxymethyl)glutathione dehydrogenase / alcohol dehydrogenase: 106358171, 106363065, 106371056, 106373131, 106381258, 106386401, 106410687, 106418151, 106425882, 106434208, 106434209, 106437038, 106443425, 106452056, 106453552, 106453986, 111210020; alcohol dehydrogenase class-P: 106364570, 106365966, 106382616, 106404244, 106426434, 106430838, 111208897, 106354628, 106356941, 106386015, 106392161, 106444373.
* L-Glutamate 5-semialdehyde <=> L-Glutamate. L-Glutamate 5-semialdehyde + NAD+ + H2O <=> L-Glutamate + NADH + H+ (R00245, EC 1.2.1.88). Catalysed by 1-pyrroline-5-carboxylate dehydrogenase: 106347832, 106424894, 106437368.
* 3'-Phosphoadenylyl sulfate <=> Adenylyl sulfate. 3'-Phosphoadenylyl sulfate + H2O <=> Adenylyl sulfate + Orthophosphate (R00508, EC 3.1.3.7). Catalysed by 3'(2'), 5'-bisphosphate nucleotidase: 106345789, 106366862, 106376391, 106390106, 106423176, 111202877; 3'(2'), 5'-bisphosphate nucleotidase / inositol polyphosphate 1-phosphatase: 106347951, 106347952, 106347953, 106347966, 106347988, 106347997, 106348088, 106348090, 106348091, 106357655, 106366235, 106366259, 106382921, 106382923, 106405023, 106438858, 125581587.
* alpha-D-Galactose 1-phosphate <=> UDP-alpha-D-galactose. UTP + alpha-D-Galactose 1-phosphate <=> Diphosphate + UDP-alpha-D-galactose (R00502, EC 2.7.7.64). Catalysed by UDP-sugar pyrophosphorylase: 106368564, 106415929.
* UDP-L-arabinose <=> UDP-L-arabinofuranose (R09009, EC 5.4.99.30). Catalysed by reversibly glycosylated polypeptide / UDP-arabinopyranose mutase: 106349206, 106356761, 106367169, 106368228, 106372005, 106372172, 106372223, 106385533, 106388463, 106399061, 106404152, 106424741, 106432078, 106432530, 106438923, 106443987, 111197810, 111214107, 111215220, 111215809, 125580826, 125581276, 125587581, 125609185.
* Arabinan <=> L-Arabinose. Arabinan + H2O <=> Arabinan + L-Arabinose (R01762, EC 3.2.1.55). Catalysed by alpha-L-arabinofuranosidase: 106353029, 106366489, 106381177, 106389072, 106419282, 106419407, 106428726, 106434587, 106439262, 106440627, 106440653, 111205484, 111210721, 111213524.
* UDP-D-galacturonate <=> Pectin. n UDP-D-galacturonate <=> n UDP + Pectin (R05191, EC 2.4.1.43). Catalysed by alpha-1,4-galacturonosyltransferase: 106346913, 106348390, 106349210, 106352208, 106361806, 106361991, 106369001, 106381938, 106387672, 106393030, 106396807, 106399590, 106399592, 106400528, 106402353, 106410081, 106410790, 106411041, 106411115, 106411125, 106414686, 106415161, 106415411, 106420233, 106426384, 106427181, 106430844, 106431033, 106433263, 106435539, 106438139, 106438926, 106438927, 106438928, 106445013, 106445624, 106447408, 106447677, 106450964, 106454372, 106454425, 111204588, 111214108, 111214109, 111215537, 125578639, 125590279, 125594073, 125607852.
* Lactose <=> alpha-D-Glucose + D-Galactose. Lactose + H2O <=> alpha-D-Glucose + D-Galactose (R01678, EC 3.2.1.23). Catalysed by beta-galactosidase: 106431377, 106445462; beta-galactosidase: 106353620, 106405405, 106418278.
* UDP-alpha-D-galactose <=> alpha-D-Galactosyl-(1->3)-1D-myo-inositol. UDP-alpha-D-galactose + myo-Inositol <=> UDP + alpha-D-Galactosyl-(1->3)-1D-myo-inositol (R01192, EC 2.4.1.123). Catalysed by inositol 3-alpha-galactosyltransferase: 106359899, 106359900, 106365403, 106365790, 106368606, 106374789, 106377002, 106377467, 106378576, 106379755, 106391407, 106392335, 106396142, 106405336, 106419861, 106429112, 106429113, 106429114, 106429468, 106429483, 106432583, 106436392, 106450883, 125577870.
* alpha-D-Galactosyl-(1->3)-1D-myo-inositol <=> Raffinose. alpha-D-Galactosyl-(1->3)-1D-myo-inositol + Sucrose <=> myo-Inositol + Raffinose (R02411, EC 2.4.1.82). Catalysed by raffinose synthase: 106354090, 106357640, 106371765, 106371767, 106415291, 106418461, 106434993, 106439490, 106446161, 106451567, 111204673.
* Raffinose <=> Sucrose. Raffinose + H2O <=> D-Galactose + Sucrose (R01103, EC 3.2.1.22). Catalysed by alpha-galactosidase: 106367968, 106368090, 106380528, 106380533, 106384971, 106384972, 106396524, 106396847, 111204257, 111210464, 111213341, 111213342.
* Raffinose <=> Melibiose. Raffinose + H2O <=> Melibiose + D-Fructose (R02410, EC 3.2.1.26). Catalysed by beta-fructofuranosidase: 106345760, 106348467, 106349011, 106350952, 106351119, 106356559, 106376237, 106385410, 106392374, 106394897, 106395051, 106400960, 106400975, 106400976, 106414967, 106415017, 106420036, 106424553, 106430884, 106435765, 106436892, 106440622, 106440623, 106445165, 106450213, 106452306, 106452309, 111201246, 111211016; beta-fructofuranosidase: 106347470, 106357214, 106361011, 106371647, 106374822, 106375292, 106390004, 106397369, 106400572, 106410574, 106418746, 106421700, 106423848, 106429265, 106429727, 106434729, 106438487, 106451833, 106452998, 111204463.
* Melibiose <=> D-Glucose. Melibiose + H2O <=> D-Galactose + D-Glucose (R01101, EC 3.2.1.22). Catalysed by alpha-galactosidase: 106367968, 106368090, 106380528, 106380533, 106384971, 106384972, 106396524, 106396847, 111204257, 111210464, 111213341, 111213342.
* Raffinose <=> Stachyose. alpha-D-Galactosyl-(1->3)-1D-myo-inositol + Raffinose <=> myo-Inositol + Stachyose (R03418, EC 2.4.1.67). Catalysed by stachyose synthetase: 106426636, 106435597.
* Stachyose <=> D-Gal alpha 1->6D-Gal alpha 1->6D-Glucose. Stachyose + H2O <=> D-Gal alpha 1->6D-Gal alpha 1->6D-Glucose + D-Fructose (R03635, EC 3.2.1.26). Catalysed by beta-fructofuranosidase: 106345760, 106348467, 106349011, 106350952, 106351119, 106356559, 106376237, 106385410, 106392374, 106394897, 106395051, 106400960, 106400975, 106400976, 106414967, 106415017, 106420036, 106424553, 106430884, 106435765, 106436892, 106440622, 106440623, 106445165, 106450213, 106452306, 106452309, 111201246, 111211016; beta-fructofuranosidase: 106347470, 106357214, 106361011, 106371647, 106374822, 106375292, 106390004, 106397369, 106400572, 106410574, 106418746, 106421700, 106423848, 106429265, 106429727, 106434729, 106438487, 106451833, 106452998, 111204463.
* D-Gal alpha 1->6D-Gal alpha 1->6D-Glucose <=> D-Galactose. D-Gal alpha 1->6D-Gal alpha 1->6D-Glucose + H2O <=> D-Galactose + Melibiose (R05549, EC 3.2.1.22). Catalysed by alpha-galactosidase: 106367968, 106368090, 106380528, 106380533, 106384971, 106384972, 106396524, 106396847, 111204257, 111210464, 111213341, 111213342.
* Raffinose <=> Stachyose. Stachyose + H2O <=> Raffinose + D-Galactose (R03634, EC 3.2.1.22). Catalysed by alpha-galactosidase: 106367968, 106368090, 106380528, 106380533, 106384971, 106384972, 106396524, 106396847, 111204257, 111210464, 111213341, 111213342.
* 1-Alkyl-2-acylglycerol <=> 1-Alkyl-2-acylglycerophosphoethanolamine. CDP-ethanolamine + 1-Alkyl-2-acylglycerol <=> CMP + 1-Alkyl-2-acylglycerophosphoethanolamine (R06364, EC 2.7.8.1). Catalysed by ethanolaminephosphotransferase: 106349393, 106376268, 106416079, 106424419, 106431276, 106434796, 106436572, 106450733, 106453259, 111212842.
* sn-Glycerol 3-phosphate <=> Glycerol. sn-Glycerol 3-phosphate + H2O <=> Glycerol + Orthophosphate (R00841, EC 3.1.3.21). Catalysed by (DL)-glycerol-3-phosphatase: 106371526, 106402182, 106406940, 106440864.
* sn-Glycerol 3-phosphate <=> Glycerone phosphate. sn-Glycerol 3-phosphate + NAD+ <=> Glycerone phosphate + NADH + H+ (R00842, EC 1.1.1.8). Catalysed by glycerol-3-phosphate dehydrogenase (NAD+): 106352694, 106352802, 106391614, 106394561, 106396766, 106400971, 106406819, 106437983, 106446171, 106446172, 106447514, 106450659, 106452882.
* sn-Glycerol 3-phosphate <=> Glycerol. ATP + Glycerol <=> ADP + sn-Glycerol 3-phosphate (R00847, EC 2.7.1.30). Catalysed by glycerol kinase: 106353368, 106354846, 106376655, 106398438, 106430773, 111207160, 125576413, 125581655, 125586121.
* sn-Glycerol 3-phosphate <=> Glycerone phosphate. sn-Glycerol 3-phosphate + FAD <=> Glycerone phosphate + FADH2 (R00848, EC 1.1.5.3). Catalysed by glycerol-3-phosphate dehydrogenase: 106346180, 106357428, 106377167, 106377168, 106381201, 106430737, 106452676, 111207156, 111212280, 111213871.
* 2-Acetyl-1-alkyl-sn-glycero-3-phosphocholine <=> 1-Organyl-2-lyso-sn-glycero-3-phosphocholine. Acetyl-CoA + 1-Organyl-2-lyso-sn-glycero-3-phosphocholine <=> CoA + 2-Acetyl-1-alkyl-sn-glycero-3-phosphocholine (R03437, EC 2.3.1.67). Catalysed by lysophosphatidylcholine acyltransferase / lyso-PAF acetyltransferase: 106353389, 106354807, 106354808, 106392048, 106394256, 106403823, 106406327, 106429651, 106430746, 106438255, 106452168, 111199329; lysophospholipid acyltransferase: 106351974, 106358563, 106366531, 106445570.
* 1-Organyl-2-lyso-sn-glycero-3-phosphocholine <=> 1-Radyl-2-acyl-sn-glycero-3-phosphocholine. Acyl-CoA + 1-Organyl-2-lyso-sn-glycero-3-phosphocholine <=> CoA + 1-Radyl-2-acyl-sn-glycero-3-phosphocholine (R03438, EC 2.3.1.23). Catalysed by lysophosphatidylcholine acyltransferase / lyso-PAF acetyltransferase: 106353389, 106354807, 106354808, 106392048, 106394256, 106403823, 106406327, 106429651, 106430746, 106438255, 106452168, 111199329.

This pathway is Metabolic pathways - Brassica napus (rape).
KEGG pathway bna01100
